Pyruvate metabolism - Pandoraea pnomenusa DSM 16536
KEGG pathway ppnm00620
Organism: Pandoraea pnomenusa DSM 16536 (Prokaryotes > Bacteria > Betaproteobacteria > Pandoraea)
The steps and any description are KEGG's general ones. This genome's genes are matched to them by orthology.
Class: Metabolism > Carbohydrate metabolism

## Pyruvate oxidation, pyruvate => acetyl-CoA (module M00307, complete in this genome)
Step 1: Pyruvate + Thiamin diphosphate => 2-(alpha-Hydroxyethyl)thiamine diphosphate. Pyruvate + Thiamin diphosphate <=> 2-(alpha-Hydroxyethyl)thiamine diphosphate + CO2 (R00014, EC 1.2.4.1). Catalysed by pyruvate dehydrogenase E1 component: aceE (LV28_10350), aceE (LV28_24410).
Step 2: 2-(alpha-Hydroxyethyl)thiamine diphosphate + Enzyme N6-(lipoyl)lysine <=> [Dihydrolipoyllysine-residue acetyltransferase] S-acetyldihydrolipoyllysine + Thiamin diphosphate (R03270, EC 1.2.4.1). Catalysed by pyruvate dehydrogenase E1 component: aceE.
Step 3: [Dihydrolipoyllysine-residue acetyltransferase] S-acetyldihydrolipoyllysine <=> Acetyl-CoA + Enzyme N6-(dihydrolipoyl)lysine. Acetyl-CoA + Enzyme N6-(dihydrolipoyl)lysine <=> CoA + [Dihydrolipoyllysine-residue acetyltransferase] S-acetyldihydrolipoyllysine (R02569, EC 2.3.1.12). Catalysed by pyruvate dehydrogenase E2 component (dihydrolipoyllysine-residue acetyltransferase): LV28_24415.
Alternative to steps 1-3: Pyruvate => Acetyl-CoA. Pyruvate + CoA + NAD+ <=> Acetyl-CoA + CO2 + NADH + H+ (R00209, EC 1.2.1.104). Catalysed by pyruvate dehydrogenase E1 component: aceE; dihydrolipoyl dehydrogenase: LV28_04075, LV28_24425; pyruvate dehydrogenase E2 component (dihydrolipoyllysine-residue acetyltransferase): LV28_24415.
Step 4: Enzyme N6-(dihydrolipoyl)lysine <=> Enzyme N6-(lipoyl)lysine. Enzyme N6-(dihydrolipoyl)lysine + NAD+ <=> Enzyme N6-(lipoyl)lysine + NADH + H+ (R07618, EC 1.8.1.4). Catalysed by dihydrolipoyl dehydrogenase: LV28_04075, LV28_24425.

## CAM (Crassulacean acid metabolism), dark (module M00168, complete in this genome)
Step 1: Phosphoenolpyruvate + CO2 => Oxaloacetate. Orthophosphate + Oxaloacetate <=> H2O + Phosphoenolpyruvate + CO2 (R00345, EC 4.1.1.31). Catalysed by phosphoenolpyruvate carboxylase: LV28_21145.
Step 2: Oxaloacetate <=> (S)-Malate. (S)-Malate + NAD+ <=> Oxaloacetate + NADH + H+ (R00342, EC 1.1.1.37). Catalysed by malate dehydrogenase: LV28_23875.

## Further reactions
(S)-Malate <=> Pyruvate + CO2. (S)-Malate + NADP+ <=> Pyruvate + CO2 + NADPH + H+ (R00216, EC 1.1.1.40). Catalysed by malate dehydrogenase (oxaloacetate-decarboxylating)(NADP+): LV28_08720, LV28_11105, LV28_13275.
Acetyl-CoA <=> Acetyl phosphate. Acetyl-CoA + Orthophosphate <=> CoA + Acetyl phosphate (R00230, EC 2.3.1.8). Catalysed by phosphate acetyltransferase: LV28_17930.
Pyruvate <=> Phosphoenolpyruvate. ATP + Pyruvate + H2O <=> AMP + Phosphoenolpyruvate + Orthophosphate (R00199, EC 2.7.9.2). Catalysed by pyruvate, water dikinase: LV28_01060.
Phosphoenolpyruvate => Pyruvate. ATP + Pyruvate <=> ADP + Phosphoenolpyruvate (R00200, EC 2.7.1.40). Catalysed by pyruvate kinase: LV28_07680.
Acetyl phosphate => Acetate. Acetyl phosphate + H2O <=> Acetate + Orthophosphate (R00317, EC 3.6.1.7). Catalysed by acylphosphatase: LV28_03305, LV28_11865.
Acetate <=> Acetyl adenylate. ATP + Acetate <=> Diphosphate + Acetyl adenylate (R00316, EC 6.2.1.1). Catalysed by acetyl-CoA synthetase: LV28_04145, LV28_04860, LV28_21985.
Acetyl adenylate <=> Acetyl-CoA. Acetyl adenylate + CoA <=> AMP + Acetyl-CoA (R00236, EC 6.2.1.1). Catalysed by acetyl-CoA synthetase: LV28_04145, LV28_04860, LV28_21985.
Acetyl-CoA => Acetoacetyl-CoA. 2 Acetyl-CoA <=> CoA + Acetoacetyl-CoA (R00238, EC 2.3.1.9). Catalysed by acetyl-CoA C-acetyltransferase: LV28_03540, LV28_03855, LV28_03880, LV28_08320, LV28_14895, LV28_16380, LV28_17390.
Acetyl-CoA => (S)-Malate. (S)-Malate + CoA <=> Acetyl-CoA + H2O + Glyoxylate (R00472, EC 2.3.3.9). Catalysed by malate synthase: LV28_00835, LV28_14735.
Acetate <=> Acetyl-CoA. Succinyl-CoA + Acetate <=> Acetyl-CoA + Succinate (R10343, EC 2.8.3.18). Catalysed by succinyl-CoA:acetate CoA-transferase: LV28_05380.
Acetyl-CoA => Malonyl-CoA. ATP + Acetyl-CoA + HCO3- <=> ADP + Orthophosphate + Malonyl-CoA (R00742, EC 6.4.1.2). Catalysed by acetyl-CoA carboxylase, biotin carboxylase subunit: LV28_11205, LV28_12100; acetyl-CoA carboxylase carboxyl transferase subunit alpha: LV28_24080; acetyl-CoA carboxylase carboxyl transferase subunit beta: LV28_23970; acetyl-CoA carboxylase biotin carboxyl carrier protein: LV28_11200.
Acetyl-CoA => alpha-Isopropylmalate. alpha-Isopropylmalate + CoA <=> Acetyl-CoA + 3-Methyl-2-oxobutanoic acid + H2O (R01213, EC 2.3.3.13). Catalysed by 2-isopropylmalate synthase: LV28_04595, LV28_17775.
(R)-Lactate => Pyruvate. (R)-Lactate + 2 Ferricytochrome c <=> Pyruvate + 2 Ferrocytochrome c + 2 H+ (R00197, EC 1.1.2.4). Catalysed by D-lactate dehydrogenase (cytochrome): LV28_09365.
Phosphoenolpyruvate => Pyruvate. Nucleoside triphosphate + Pyruvate <=> NDP + Phosphoenolpyruvate (R02320, EC 2.7.1.40). Catalysed by pyruvate kinase: LV28_07680.
Oxaloacetate <=> Phosphoenolpyruvate. GTP + Oxaloacetate <=> GDP + Phosphoenolpyruvate + CO2 (R00431, EC 4.1.1.32). Catalysed by phosphoenolpyruvate carboxykinase (GTP): LV28_15005.
Oxaloacetate <=> Phosphoenolpyruvate. ITP + Oxaloacetate <=> IDP + Phosphoenolpyruvate + CO2 (R00726, EC 4.1.1.32). Catalysed by phosphoenolpyruvate carboxykinase (GTP): LV28_15005.
(S)-Malate <=> Fumarate. (S)-Malate <=> Fumarate + H2O (R01082, EC 4.2.1.2). Catalysed by fumarate hydratase, class I: LV28_18840; fumarate hydratase, class II: LV28_14255.
(S)-Lactate => Pyruvate. (S)-Lactate + 2 Ferricytochrome c <=> Pyruvate + 2 Ferrocytochrome c + 2 H+ (R00196, EC 1.1.2.3). Catalysed by L-lactate dehydrogenase (cytochrome): lldD (LV28_07290).
(S)-Lactate <=> Pyruvate. (S)-Lactate + NAD+ <=> Pyruvate + NADH + H+ (R00703, EC 1.1.1.27). Catalysed by L-lactate dehydrogenase: LV28_01410.
Acetaldehyde <=> Acetyl-CoA. Acetaldehyde + CoA + NAD+ <=> Acetyl-CoA + NADH + H+ (R00228, EC 1.2.1.10). Catalysed by acetaldehyde dehydrogenase: LV28_21845.
Acetaldehyde <=> Acetate. Acetaldehyde + NAD+ + H2O <=> Acetate + NADH + H+ (R00710, EC 1.2.1.3). Catalysed by aldehyde dehydrogenase (NAD+): LV28_01250, LV28_06785, LV28_21190.
Acetaldehyde <=> Acetate. Acetaldehyde + NADP+ + H2O <=> Acetate + NADPH + H+ (R00711, EC 1.2.1.-). Catalysed by aldehyde dehydrogenase: LV28_11965.
Ethanol <=> Acetaldehyde. Ethanol + NAD+ <=> Acetaldehyde + NADH + H+ (R00754, EC 1.1.1.1). Catalysed by S-(hydroxymethyl)glutathione dehydrogenase / alcohol dehydrogenase: LV28_10220; alcohol dehydrogenase, propanol-preferring: LV28_02220; alcohol dehydrogenase: LV28_11970.
(R)-S-Lactoylglutathione => (R)-Lactate. (R)-S-Lactoylglutathione + H2O <=> Glutathione + (R)-Lactate (R01736, EC 3.1.2.6). Catalysed by hydroxyacylglutathione hydrolase: LV28_06275, LV28_13635.
(R)-S-Lactoylglutathione <=> Methylglyoxal. (R)-S-Lactoylglutathione <=> Glutathione + Methylglyoxal (R02530, EC 4.4.1.5). Catalysed by lactoylglutathione lyase: LV28_10920.

## Other genes on the map
LV28_18855: acetyl-coenzyme
LV28_05485: glyoxylate/hydroxypyruvate reductase
LV28_16280: glyoxylate/hydroxypyruvate reductase
LV28_09965: D-glycerate dehydrogenase [K00090; EC 1.1.1.79, 1.1.1.81, 1.1.1.215]
LV28_18510: D-glycerate dehydrogenase [K00090; EC 1.1.1.79, 1.1.1.81, 1.1.1.215]

## Modules complete in this genome
CAM (Crassulacean acid metabolism), dark (M00168)
Pyruvate oxidation, pyruvate => acetyl-CoA (M00307)
